Path2Models BMID000000140671: Inositol phosphate metabolism
Organism: Clostridium botulinum (strain Okra / Type B1)
3 reactions and 4 genes.
The model assigns no subsystems; reactions are grouped by the KEGG pathway of their KEGG reaction, so a group may be only a fragment of its pathway. Arrows are two-way because the pipeline did not curate directions.

- glycerone phosphate <=> D-glyceraldehyde 3-phosphate in the intracellular. D-glyceraldehyde-3-phosphate aldose-ketose-isomerase (EC 5.3.1.1), encoded by CLD_0547 or MetaCyc_GCNI_272_MONOMER.
- H2O + a 1-phosphatidyl-1D-myo-inositol <=> 1,2-diacyl-sn-glycerol + 1D-myo-inositol 1-phosphate(2-) in the intracellular. 1-Phosphatidyl-D-myo-inositol inositolphosphohydrolase (EC 3.1.4.3, 4.6.1.13), encoded by CLD_1931.
- H2O + 1-phosphatidyl-1D-myo-inositol 3,4-bisphosphate <=> H(+) + 1D-myo-inositol 1,4,5-trisphosphate + 1,2-diacyl-sn-glycerol in the intracellular. 1-Phosphatidyl-1D-myo-inositol-4,5-bisphosphate inositoltrisphosphohydrolase (EC 3.1.4.11), encoded by MetaCyc_GCNI_2675_MONOMER.

Genes: CLD_0547, MetaCyc_GCNI_272_MONOMER, CLD_1931, MetaCyc_GCNI_2675_MONOMER